Escherichia coli serotype O:1B/Salmonella enterica serotype O:42 O antigen biosynthesis in an organism or community that the file does not name
Subsystem of SGB_021 (petemeng/metagenomics-best-practices), a genome-scale metabolic model of an organism or community that the file does not name. It holds 3 reactions and 1 gene.

reaction | equation | compartment | EC | gene rule | PMID
rxn00292_c0: UDP-N-acetyl-D-glucosamine 2-epimerase | H2O + UDP-N-acetylglucosamine => UDP + N-Acetyl-D-mannosamine | cytosol | 5.1.3.14 | SGB_021__k141_40708_11 | -
rxn00297_c0: UDP-N-acetyl-D-glucosamine 2-epimerase | UDP-N-acetylglucosamine <=> UDP-N-acetyl-D-mannosamine | cytosol | 5.1.3.14 | SGB_021__k141_40708_11 | -
rxn01953_c0: N-acetyl-D-mannosamine N-acetylmannosaminohydrolase | H2O + UDP-N-acetyl-D-mannosamine => UDP + N-Acetyl-D-mannosamine | cytosol | 5.1.3.14 | SGB_021__k141_40708_11 | -